Drug metabolism in Homo sapiens (part 2 of 4)
Subsystem of blankName (saracardoso/Metabolic_Models), a genome-scale metabolic model of Homo sapiens. It holds 572 reactions and 55 genes.

- 5-hydroxy-fluvastatin-glucuronide [cytosol] → 5-hydroxy-fluvastatin-glucuronide [endoplasmic reticulum]. 5OHFVSGLUitr, no gene assigned. Closed in the default model.
- 6'-beta-carboxy-simvastatin-lactone form [cytosol] → 6'-beta-carboxy-simvastatin-lactone form [endoplasmic reticulum]. 6CSMVitr, no gene assigned. Closed in the default model.
- 6'-beta-hydroxy-methyl-simvastatin-lactone form [cytosol] → 6'-beta-hydroxy-methyl-simvastatin-lactone form [endoplasmic reticulum]. 6HMSMVitr, no gene assigned. Closed in the default model.
- 6-hydroxy-fluvastatin [cytosol] → 6-hydroxy-fluvastatin [endoplasmic reticulum]. 6OHFVSitr, no gene assigned. Closed in the default model.
- 6-hydroxy-fluvastatin-glucuronide [cytosol] → 6-hydroxy-fluvastatin-glucuronide [endoplasmic reticulum]. 6OHFVSGLUitr, no gene assigned. Closed in the default model.
- AM1Ac (cyclosporine) [cytosol] → AM1Ac (cyclosporine) [endoplasmic reticulum]. AM1ACCSitr, no gene assigned. Closed in the default model.
- AM1c-glucuronide (cyclosporine) [cytosol] → AM1c-glucuronide (cyclosporine) [endoplasmic reticulum]. AM1CGLCitr, no gene assigned. Closed in the default model.
- S-carboxy ibuprofen glucuronide [cytosol] → S-carboxy ibuprofen glucuronide [endoplasmic reticulum]. CARIBUPGLU_Sitr, no gene assigned. Closed in the default model.
- cerivastatin-M31 [cytosol] → cerivastatin-M31 [endoplasmic reticulum]. CRVSM31itr, no gene assigned. Closed in the default model.
- deoxy-fluvastatin-dinor [cytosol] → deoxy-fluvastatin-dinor [peroxisome]. DEOXFVSitx, no gene assigned. Closed in the default model.
- N-desisopropyl-fluvastatin [cytosol] → N-desisopropyl-fluvastatin [endoplasmic reticulum]. DESFVSitr, no gene assigned. Closed in the default model.
- 31-O-Desmethyl,19-Hydroxy,37, 39-Epoxy-tacrolimus [cytosol] → 31-O-Desmethyl,19-Hydroxy,37, 39-Epoxy-tacrolimus [endoplasmic reticulum]. EPOXTACitr, no gene assigned. Closed in the default model.
- des-isopropyl-dihydro-fluvastatin-tetranor [cytosol] → des-isopropyl-dihydro-fluvastatin-tetranor [endoplasmic reticulum]. FVSTETitr, no gene assigned. Closed in the default model.
- UDP-glucuronate + des-isopropyl-dihydro-fluvastatin-tetranor → H+ + UDP + des-isopropyl-dihydro-fluvastatin-tetranor-glucuronide in the endoplasmic reticulum. glucuronidation of des-isopropyl-dihydro-fluvastatin-tetranor, no gene assigned. PMID 8104114. Closed in the default model.
- des-isopropyl-dihydro-fluvastatin-tetranor-glucuronide [cytosol] → des-isopropyl-dihydro-fluvastatin-tetranor-glucuronide [endoplasmic reticulum]. FVSTETGLUitr, no gene assigned. Closed in the default model.
- glucuronide-conjugate of 3-methoxy-acetaminophen [cytosol] → glucuronide-conjugate of 3-methoxy-acetaminophen [endoplasmic reticulum]. GLC3MEACPitr, no gene assigned. Closed in the default model.
- glucuronide-thiomethyl-acetaminophen conjugate [cytosol] → glucuronide-thiomethyl-acetaminophen conjugate [endoplasmic reticulum]. GTACMPitr, no gene assigned. Closed in the default model.
- Losartan-N1-glucuronide [cytosol] → Losartan-N1-glucuronide [endoplasmic reticulum]. LSTN1GLUCitr, no gene assigned. Closed in the default model.
- Losartan-M1 [cytosol] → Losartan-M1 [endoplasmic reticulum]. LSTNM1itr, no gene assigned. Closed in the default model.
- Losartan-M2 [cytosol] → Losartan-M2 [endoplasmic reticulum]. LSTNM2itr, no gene assigned. Closed in the default model.
- Losartan-M4 (glucuronide derivative) [cytosol] → Losartan-M4 (glucuronide derivative) [endoplasmic reticulum]. LSTNM4itr, no gene assigned. Closed in the default model.
- Losartan-M5 [cytosol] → Losartan-M5 [endoplasmic reticulum]. LSTNM5itr, no gene assigned. Closed in the default model.
- N-desmethyl-rosuvastatin [cytosol] → N-desmethyl-rosuvastatin [endoplasmic reticulum]. NDERSVitr, no gene assigned. Closed in the default model.
- pitavastatin-M3 [cytosol] → pitavastatin-M3 [endoplasmic reticulum]. PTVSTM3itr, no gene assigned. Closed in the default model.
- rosuvastatin-5S-lactone [cytosol] → rosuvastatin-5S-lactone [endoplasmic reticulum]. RSVLACitr, no gene assigned. Closed in the default model.
- Torasemide-M3 [cytosol] → Torasemide-M3 [endoplasmic reticulum]. TMDM3itr, no gene assigned. Closed in the default model.
- Torasemide-M5 [cytosol] → Torasemide-M5 [endoplasmic reticulum]. TMDM5itr, no gene assigned. Closed in the default model.
- thiomethyl-sulphoxide-acetaminophen-glucuronide [cytosol] → thiomethyl-sulphoxide-acetaminophen-glucuronide [endoplasmic reticulum]. TSACMGLUCitr, no gene assigned. Closed in the default model.
- H2O2 [endoplasmic reticulum] ⇌ H2O2 [cytosol]. H2O2itr, no gene assigned. MetaNetX MNXR98640.
- H2O + NAD+ + UDP-glucuronate → CO2 + NADH + udp-ribose in the cytosol. UDPRIBc, no gene assigned. Closed in the default model.
- PAPS [endoplasmic reticulum] → PAPS [cytosol]. PAPSitr, no gene assigned. Closed in the default model.
- PAPS + acetaminophen/paracetamol → H+ + PAP + sulphate-conjugate-acetaminophen in the cytosol. sulphation of acetaminophen in hepatocytes (EC 2.8.2.1), encoded by SULT1A1. PMID 2088871, 11535246, 9194521, 11215692.
- ATP [cytosol] + H2O [cytosol] + sulphate-conjugate-acetaminophen [cytosol] → ADP [cytosol] + H+ [cytosol] + Pi [cytosol] + sulphate-conjugate-acetaminophen [extracellular]. efflux of acetaminophen-sulphate into hepatic vein, encoded by ABCC3 or ABCC4. PMID 17640958.
- PAPS + cyclosporine → H+ + PAP + cyclosporine-sulphate in the cytosol. conjugation of cyclosporine with sulphate for excretion in hepatocytes, no gene assigned. PMID 8361996. Closed in the default model.
- ATP [cytosol] + H2O [cytosol] + cyclosporine-sulphate [cytosol] → ADP [cytosol] + H+ [cytosol] + Pi [cytosol] + cyclosporine-sulphate [extracellular]. efflux of cyclosporine-sulphate into bile, no gene assigned. PMID 8361996, 8595701, 3276417, 1788988. Closed in the default model.
- cyclosporine-sulphate [cytosol] → cyclosporine-sulphate [extracellular]. efflux of cyclosporine-sulphate into hepatic vein, no gene assigned. PMID 8361996, 8595701, 3276417, 1788988. Closed in the default model.
- PAPS + thiomethyl-conjugate-acetaminophen → H+ + PAP + sulphate-conjugate of thiomethyl-acetaminophen in the cytosol. sulphation of thiomethyl-acetaminophen conjugate in hepatocytes, no gene assigned. PMID 1026559. Closed in the default model.
- ATP [cytosol] + H2O [cytosol] + sulphate-conjugate of thiomethyl-acetaminophen [cytosol] → ADP [cytosol] + H+ [cytosol] + Pi [cytosol] + sulphate-conjugate of thiomethyl-acetaminophen [extracellular]. efflux of sulphate-thiomethyl-acetaminophen conjugate into hepatic vein, no gene assigned. PMID 1026559, 11215692. Closed in the default model.
- PAPS + thiomethyl-sulphoxide-conjugate-acetaminophen → H+ + PAP + thiomethyl-sulphoxide-acetaminophen-sulphate in the cytosol. sulphation of thiomethyl-sulphoxide-conjugate of acetaminophen in hepatocytes, no gene assigned. PMID 1026559. Closed in the default model.
- ATP [cytosol] + H2O [cytosol] + thiomethyl-sulphoxide-acetaminophen-sulphate [cytosol] → ADP [cytosol] + H+ [cytosol] + Pi [cytosol] + thiomethyl-sulphoxide-acetaminophen-sulphate [extracellular]. efflux of thiomethyl-sulphoxide-acetaminophen-sulphate into hepatic vein, no gene assigned. PMID 1026559, 11215692. Closed in the default model.
- H+ + NADPH + O2 + Tacrolimus → H2O + NADP+ + 12-HT or M-VI, 12-hydroxy tacrolimus in the endoplasmic reticulum. oxidation of tacrolimus in hepatocytes (EC 1.14.13.-, 1.14.14.1), encoded by CYP3A5 or CYP3A4. PMID 16501005, 12190331, 7536652, 1382896, 17965516. Closed in the default model.
- 12-HT or M-VI, 12-hydroxy tacrolimus [endoplasmic reticulum] → 12-HT or M-VI, 12-hydroxy tacrolimus [cytosol]. 12HTACRitr, no gene assigned. Closed in the default model.
- ATP [cytosol] + H2O [cytosol] + 12-HT or M-VI, 12-hydroxy tacrolimus [cytosol] → ADP [cytosol] + H+ [cytosol] + Pi [cytosol] + 12-HT or M-VI, 12-hydroxy tacrolimus [extracellular]. efflux of 12-hydroxy tacrolimus into intestinal lumen by ABC transporter, no gene assigned. PMID 12190331. Closed in the default model.
- 12-HT or M-VI, 12-hydroxy tacrolimus [cytosol] → 12-HT or M-VI, 12-hydroxy tacrolimus [extracellular]. exit of 12-hydroxy tacrolimus into portal blood, no gene assigned. PMID 12676880, 8732283, 12676880. Closed in the default model.
- H+ + SAH + 13-O-desmethyl tacrolimus, 13-DMT or M-I → SAM + 13,31-O-Didesmethyl-tacrolimus in the endoplasmic reticulum. demethylation of 13-O-desmethyl-tacrolimus to 13,31-O-Didesmethyl-tacrolimus in hepatocytes, no gene assigned. PMID 12190331, 7536652, 17965516. Closed in the default model.
- 13,31-O-Didesmethyl-tacrolimus [endoplasmic reticulum] → 13,31-O-Didesmethyl-tacrolimus [cytosol]. 13HTACRitr, no gene assigned. Closed in the default model.
- ATP [cytosol] + H2O [cytosol] + 13,31-O-Didesmethyl-tacrolimus [cytosol] → ADP [cytosol] + H+ [cytosol] + Pi [cytosol] + 13,31-O-Didesmethyl-tacrolimus [extracellular]. efflux of 13,31-O-Didesmethyl-tacrolimus into bile, no gene assigned. PMID 10348790, 17965516, 12190331, 7534100. Closed in the default model.
- 13,31-O-Didesmethyl-tacrolimus [cytosol] → 13,31-O-Didesmethyl-tacrolimus [extracellular]. exit of 13,31-O-Didesmethyl-tacrolimus into hepatic vein, no gene assigned. PMID 10348790, 17965516, 12190331, 7534100. Closed in the default model.
- H+ + SAH + 31-DMT or M-II, 31-O-desmethyl tacrolimus → SAM + 13,31-O-Didesmethyl-tacrolimus in the endoplasmic reticulum. demethylation of 31-O-desmethyl-tacrolimus to 13,31-O-Didesmethyl-tacrolimus in hepatocytes, no gene assigned. PMID 12190331, 7536652, 17965516. Closed in the default model.
- H+ + SAH + Tacrolimus → SAM + 13-O-desmethyl tacrolimus, 13-DMT or M-I in the endoplasmic reticulum. demthylation of tacrolimus to 13-O-desmethyl tacrolimus in hepatocytes, no gene assigned. PMID 16501005, 12190331, 7536652, 1382896. Closed in the default model.
- H+ + SAH + 13-O-desmethyl tacrolimus, 13-DMT or M-I → SAM + 13,15-O-didesmethyl tacrolimus in the endoplasmic reticulum. demthylation of 13-O-desmethyl tacrolimus to 13,15-O-didesmethyl tacrolimus in hepatocytes, no gene assigned. PMID 16501005, 12190331, 7536652, 1382896. Closed in the default model.
- 13,15-O-didesmethyl tacrolimus [endoplasmic reticulum] → 13,15-O-didesmethyl tacrolimus [cytosol]. 1513TACRitr, no gene assigned. Closed in the default model.
- ATP [cytosol] + H2O [cytosol] + 13,15-O-didesmethyl tacrolimus [cytosol] → ADP [cytosol] + H+ [cytosol] + Pi [cytosol] + 13,15-O-didesmethyl tacrolimus [extracellular]. efflux of 13,15-O-didesmethyl tacrolimus into intestinal lumen by ABC transporter, no gene assigned. PMID 12190331. Closed in the default model.
- 13,15-O-didesmethyl tacrolimus [cytosol] → 13,15-O-didesmethyl tacrolimus [extracellular]. exit of 13,15-O-didesmethyl tacrolimus into portal blood, no gene assigned. PMID 12676880, 8732283, 12676880. Closed in the default model.
- 13-O-desmethyl tacrolimus, 13-DMT or M-I [endoplasmic reticulum] → 13-O-desmethyl tacrolimus, 13-DMT or M-I [cytosol]. 13DMTitr, no gene assigned. Closed in the default model.
- ATP [cytosol] + H2O [cytosol] + 13-O-desmethyl tacrolimus, 13-DMT or M-I [cytosol] → ADP [cytosol] + H+ [cytosol] + Pi [cytosol] + 13-O-desmethyl tacrolimus, 13-DMT or M-I [extracellular]. efflux of 13-O-desmethyl tacrolimus into intestinal lumen by ABC transporter, no gene assigned. PMID 12190331. Closed in the default model.
- 13-O-desmethyl tacrolimus, 13-DMT or M-I [cytosol] → 13-O-desmethyl tacrolimus, 13-DMT or M-I [extracellular]. exit of 13-O-desmethyl tacrolimus into portal blood, no gene assigned. PMID 12676880, 8732283, 12676880. Closed in the default model.
- H+ + NADPH + O2 + 4-OH-midazolam → H2O + NADP+ + 1,4-Dihydroxy-midazolam in the endoplasmic reticulum. oxidation of 4-OH-midazolam to 1,4-Dihydroxy-midazolam in hepatocytes (EC 1.14.13.-, 1.14.14.1), encoded by CYP3A5 or CYP3A4. PMID 8689807, 3196361, 8185679, 18256203, 17635335. Closed in the default model.
- 1,4-Dihydroxy-midazolam [endoplasmic reticulum] → 1,4-Dihydroxy-midazolam [cytosol]. 14HMDZitr, no gene assigned. Closed in the default model.
- 1,4-Dihydroxy-midazolam [cytosol] → 1,4-Dihydroxy-midazolam [extracellular]. efflux of 1,4-Dihydroxy-midazolam into hepatic vein, no gene assigned. PMID 18256203, 7199324. Closed in the default model.
- H+ + NADPH + O2 + 1'-OH-midazolam → H2O + NADP+ + 1,4-Dihydroxy-midazolam in the endoplasmic reticulum. oxidation of 1-OH-midazolam to 1,4-Dihydroxy-midazolam in hepatocytes (EC 1.14.13.-, 1.14.14.1), encoded by CYP3A5 or CYP3A4. PMID 8689807, 3196361, 8185679, 18256203, 17635335. Closed in the default model.
- H+ + SAH + 15-DMT or M-III, 15-O-desmethyl tacrolimus → SAM + 13,15-O-didesmethyl tacrolimus in the endoplasmic reticulum. demthylation of 15-O-desmethyl tacrolimus to 13,15-O-didesmethyl tacrolimus in hepatocytes, no gene assigned. PMID 12190331, 7536652, 17965516. Closed in the default model.
- H+ + SAH + 15-DMT or M-III, 15-O-desmethyl tacrolimus → SAM + 15,31-O-Didesmethyl-tacrolimus in the endoplasmic reticulum. demethylation of 15-O-desmethyl tacrolimus to 15, 31-O-Didesmethyl-tacrolimus in hepatocytes, no gene assigned. PMID 12190331, 7536652, 17965516. Closed in the default model.
- 15,31-O-Didesmethyl-tacrolimus [endoplasmic reticulum] → 15,31-O-Didesmethyl-tacrolimus [cytosol]. 1531TACRitr, no gene assigned. Closed in the default model.
- ATP [cytosol] + H2O [cytosol] + 15,31-O-Didesmethyl-tacrolimus [cytosol] → ADP [cytosol] + H+ [cytosol] + Pi [cytosol] + 15,31-O-Didesmethyl-tacrolimus [extracellular]. efflux of 15, 31-O-Didesmethyl-tacrolimus into bile, no gene assigned. PMID 10348790, 17965516, 12190331, 7534100. Closed in the default model.
- 15,31-O-Didesmethyl-tacrolimus [cytosol] → 15,31-O-Didesmethyl-tacrolimus [extracellular]. exit of 15, 31-O-Didesmethyl-tacrolimus into hepatic vein, no gene assigned. PMID 10348790, 17965516, 12190331, 7534100. Closed in the default model.
- H+ + SAH + 31-DMT or M-II, 31-O-desmethyl tacrolimus → SAM + 15,31-O-Didesmethyl-tacrolimus in the endoplasmic reticulum. demethylation of 31-O-desmethyl tacrolimus to 15, 31-O-Didesmethyl-tacrolimus in hepatocytes, no gene assigned. PMID 12190331, 7536652, 17965516. Closed in the default model.
- H+ + SAH + Tacrolimus → SAM + 15-DMT or M-III, 15-O-desmethyl tacrolimus in the endoplasmic reticulum. demethylation of tacrolimus to 15-O-desmethyl tacrolimus in hepatocytes, no gene assigned. PMID 16501005, 12190331, 7536652, 1382896. Closed in the default model.
- 15-DMT or M-III, 15-O-desmethyl tacrolimus [endoplasmic reticulum] → 15-DMT or M-III, 15-O-desmethyl tacrolimus [cytosol]. 15DMTitr, no gene assigned. Closed in the default model.
- ATP [cytosol] + H2O [cytosol] + 15-DMT or M-III, 15-O-desmethyl tacrolimus [cytosol] → ADP [cytosol] + H+ [cytosol] + Pi [cytosol] + 15-DMT or M-III, 15-O-desmethyl tacrolimus [extracellular]. efflux of 15-O-desmethyl tacrolimus into intestinal lumen by ABC transporter, no gene assigned. PMID 12190331. Closed in the default model.
- 15-DMT or M-III, 15-O-desmethyl tacrolimus [cytosol] → 15-DMT or M-III, 15-O-desmethyl tacrolimus [extracellular]. exit of 15-O-desmethyl tacrolimus into portal blood, no gene assigned. PMID 12676880, 8732283, 12676880. Closed in the default model.
- UDP-glucuronate + 1'-OH-midazolam → H+ + UDP + 1'-OH-midazolam-glucuronide in the endoplasmic reticulum. glucuronidation of 1-OH-midazolam in enterocytes, encoded by UGT2B4 or UGT2B7 or UGT1A4. PMID 17998299. Closed in the default model.
- 1'-OH-midazolam-glucuronide [endoplasmic reticulum] → 1'-OH-midazolam-glucuronide [cytosol]. 1HMDGLUCitr, no gene assigned. Closed in the default model.
- H+ + NADPH + O2 + Midazolam → H2O + NADP+ + 1'-OH-midazolam in the endoplasmic reticulum. oxidation of midazolam to 1-OH-midazolam in hepatocytes (EC 1.14.13.-, 1.14.14.1), encoded by CYP3A5 or CYP3A4. PMID 8689807, 3196361, 8185679, 18256203, 17635335. Closed in the default model.
- 1'-OH-midazolam [endoplasmic reticulum] → 1'-OH-midazolam [cytosol]. 1OHMDZitr, no gene assigned. Closed in the default model.
- 1'-OH-midazolam [cytosol] → 1'-OH-midazolam [extracellular]. efflux of 1-OH-midazolam into portal blood, no gene assigned. PMID 17498391. Closed in the default model.
- ATP + 2-hydroxy-atorvastatin-acid / ortho-hydroxy-atorvastatin acid → AMP + PPi + 2-hydroxy-atorvastatin-lactone / ortho-hydroxy-atorvastatin lactone in the cytosol. conversion of 2-hydroxy-atorvastatin-acid to its lactone form in hepatocytes, no gene assigned. PMID 11038166, 14531725, 11950779. Closed in the default model.
- H2O + 2-hydroxy-atorvastatin-lactone / ortho-hydroxy-atorvastatin lactone → H+ + 2-hydroxy-atorvastatin-acid / ortho-hydroxy-atorvastatin acid in the cytosol. conversion of 2-hydroxy-atorvastatin-lactone to its acid form in hepatocytes (EC 3.1.1.2), encoded by PON3. PMID 11038166, 14531725, 11950779. Closed in the default model.
- ATP [cytosol] + H2O [cytosol] + 2-hydroxy-atorvastatin-acid / ortho-hydroxy-atorvastatin acid [cytosol] → ADP [cytosol] + H+ [cytosol] + Pi [cytosol] + 2-hydroxy-atorvastatin-acid / ortho-hydroxy-atorvastatin acid [extracellular]. efflux of 2-hydroxy-atorvastatin-acid into bile, encoded by ABCC2 or ABCB1. PMID 17470524, 16258024. Closed in the default model.
- HCO3- [cytosol] + 2-hydroxy-atorvastatin-acid / ortho-hydroxy-atorvastatin acid [extracellular] → HCO3- [extracellular] + 2-hydroxy-atorvastatin-acid / ortho-hydroxy-atorvastatin acid [cytosol]. uptake of 2-hydroxy-atorvastatin-acid into hepatocytes, encoded by SLCO1B1 or SLCO2B1. Closed in the default model.
- 2-hydroxy-atorvastatin-acid / ortho-hydroxy-atorvastatin acid [cytosol] → 2-hydroxy-atorvastatin-acid / ortho-hydroxy-atorvastatin acid [extracellular]. efflux of 2-hydroxy-atorvastatin-acid into portal blood, no gene assigned. PMID 14531725, 9804052, 12036392, 18720283. Closed in the default model.
- ATP [cytosol] + H2O [cytosol] + 2-hydroxy-atorvastatin-lactone / ortho-hydroxy-atorvastatin lactone [cytosol] → ADP [cytosol] + H+ [cytosol] + Pi [cytosol] + 2-hydroxy-atorvastatin-lactone / ortho-hydroxy-atorvastatin lactone [extracellular]. efflux of 2-hydroxy-atorvastatin-lactone into bile, encoded by ABCC2 or ABCB1. PMID 17470524, 16258024. Closed in the default model.
- HCO3- [cytosol] + 2-hydroxy-atorvastatin-lactone / ortho-hydroxy-atorvastatin lactone [extracellular] → HCO3- [extracellular] + 2-hydroxy-atorvastatin-lactone / ortho-hydroxy-atorvastatin lactone [cytosol]. uptake of 2-hydroxy-atorvastatin-lactone into hepatocytes, encoded by SLCO1B1 or SLCO2B1. Closed in the default model.
- 2-hydroxy-atorvastatin-lactone / ortho-hydroxy-atorvastatin lactone [cytosol] → 2-hydroxy-atorvastatin-lactone / ortho-hydroxy-atorvastatin lactone [extracellular]. efflux of 2-hydroxy-atorvastatin-lactone into portal blood, no gene assigned. PMID 14531725, 9804052, 12036392, 18720283. Closed in the default model.
- UDP-glucuronate + 2-hydroxy-atorvastatin-acid / ortho-hydroxy-atorvastatin acid → UDP + 2-hydroxy-atorvastatin-acyl-glucuronide in the endoplasmic reticulum. glucuronidation of 2-hydroxy-atorvastatin-acid in hepatocytes (EC 2.4.1.17), encoded by UGT1A3 or UGT1A4. PMID 17470524, 16258024. Closed in the default model.
- 2-hydroxy-atorvastatin-acyl-glucuronide [endoplasmic reticulum] → 2-hydroxy-atorvastatin-acyl-glucuronide [cytosol]. 2HATVACIDGLUCitr, no gene assigned. Closed in the default model.
- ATP [cytosol] + H2O [cytosol] + 2-hydroxy-atorvastatin-acyl-glucuronide [cytosol] → ADP [cytosol] + H+ [cytosol] + Pi [cytosol] + 2-hydroxy-atorvastatin-acyl-glucuronide [extracellular]. efflux of 2-hydroxy-atorvastatin-acyl-glucuronide into bile, encoded by ABCC2 or ABCB1. PMID 17470524, 16258024. Closed in the default model.
- H+ + NADPH + O2 + atorvastatin-acid → H2O + NADP+ + 2-hydroxy-atorvastatin-acid / ortho-hydroxy-atorvastatin acid in the endoplasmic reticulum. oxidation of atorvastatin acid to 2-hydroxy-atorvastatin-acid in hepatocytes (EC 1.14.13.-, 1.14.14.1), encoded by CYP3A5 or CYP2C8 or CYP3A4. PMID 14531725, 9804052, 12036392, 15998357, 16388406, 18720283. Closed in the default model.
- 2-hydroxy-atorvastatin-acid / ortho-hydroxy-atorvastatin acid [endoplasmic reticulum] → 2-hydroxy-atorvastatin-acid / ortho-hydroxy-atorvastatin acid [cytosol]. 2HATVACIDitr, no gene assigned. Closed in the default model.
- UDP-glucuronate + 2-hydroxy-atorvastatin-lactone / ortho-hydroxy-atorvastatin lactone → H+ + UDP + 2-hydroxy-atorvastatin-lactone-glucuronide in the endoplasmic reticulum. glucuronidation of 2-hydroxy-atorvastatin-lactone in hepatocytes (EC 2.4.1.17), encoded by UGT1A3 or UGT1A4. PMID 17470524, 16258024. Closed in the default model.
- 2-hydroxy-atorvastatin-lactone-glucuronide [endoplasmic reticulum] → 2-hydroxy-atorvastatin-lactone-glucuronide [cytosol]. 2HATVLACGLUCitr, no gene assigned. Closed in the default model.
- ATP [cytosol] + H2O [cytosol] + 2-hydroxy-atorvastatin-lactone-glucuronide [cytosol] → ADP [cytosol] + H+ [cytosol] + Pi [cytosol] + 2-hydroxy-atorvastatin-lactone-glucuronide [extracellular]. efflux of 2-hydroxy-atorvastatin-lactone-glucuronide into bile, encoded by ABCC2 or ABCB1. PMID 17470524, 16258024. Closed in the default model.
- H+ + NADPH + O2 + atorvastatin-lactone → H2O + NADP+ + 2-hydroxy-atorvastatin-lactone / ortho-hydroxy-atorvastatin lactone in the endoplasmic reticulum. oxidation of atorvastatin lactone to 2-hydroxy-atorvastatin-lactone in hepatocytes (EC 1.14.13.-, 1.14.14.1), encoded by CYP3A5 or CYP3A4. PMID 14531725, 9804052, 12036392, 15998357, 16388406, 18720283. Closed in the default model.
- H+ + SAH + Tacrolimus → SAM + 31-DMT or M-II, 31-O-desmethyl tacrolimus in the endoplasmic reticulum. demethylation of tacrolimus to 31-O-desmethyl tacrolimus in hepatocytes, no gene assigned. PMID 16501005, 12190331, 7536652, 1382896. Closed in the default model.
- 31-DMT or M-II, 31-O-desmethyl tacrolimus [endoplasmic reticulum] → 31-DMT or M-II, 31-O-desmethyl tacrolimus [cytosol]. 31DMTitr, no gene assigned. Closed in the default model.
- ATP [cytosol] + H2O [cytosol] + 31-DMT or M-II, 31-O-desmethyl tacrolimus [cytosol] → ADP [cytosol] + H+ [cytosol] + Pi [cytosol] + 31-DMT or M-II, 31-O-desmethyl tacrolimus [extracellular]. efflux of 31-O-desmethyl tacrolimus into intestinal lumen by ABC transporter, no gene assigned. PMID 12190331. Closed in the default model.
- 31-DMT or M-II, 31-O-desmethyl tacrolimus [cytosol] → 31-DMT or M-II, 31-O-desmethyl tacrolimus [extracellular]. exit of 31-O-desmethyl tacrolimus into portal blood, no gene assigned. PMID 12676880, 8732283, 12676880. Closed in the default model.
- H+ + 2 NADPH + 2 O2 + pravastatin → 2 H2O + 2 NADP+ + 3'-alpha,5'beta-dihydroxy-pravastatin / 3'-alpha5'beta6'beta-trihydroxy pravastatin in the endoplasmic reticulum. conversion of pravastatin to 3-alpha-5-beta-dihydroxy pravastatin in entercoytes (EC 1.14.13.-), encoded by CYP3A4. PMID 9929499, 1680649, 9804052, 11192473. Closed in the default model.
- 3'-alpha,5'beta-dihydroxy-pravastatin / 3'-alpha5'beta6'beta-trihydroxy pravastatin [endoplasmic reticulum] → 3'-alpha,5'beta-dihydroxy-pravastatin / 3'-alpha5'beta6'beta-trihydroxy pravastatin [cytosol]. 35DHPVSitr, no gene assigned. Closed in the default model.
- 3'-alpha,5'beta-dihydroxy-pravastatin / 3'-alpha5'beta6'beta-trihydroxy pravastatin [cytosol] → 3'-alpha,5'beta-dihydroxy-pravastatin / 3'-alpha5'beta6'beta-trihydroxy pravastatin [extracellular]. 3-alpha-5-beta-dihydroxy pravastatin exit into portal blood, no gene assigned. PMID 11192473. Closed in the default model.
- HCO3- [cytosol] + 3'-alpha,5'beta-dihydroxy-pravastatin / 3'-alpha5'beta6'beta-trihydroxy pravastatin [extracellular] → HCO3- [extracellular] + 3'-alpha,5'beta-dihydroxy-pravastatin / 3'-alpha5'beta6'beta-trihydroxy pravastatin [cytosol]. uptake of 3-alpha-5-beta-dihydroxy pravastatin by hepatocytes, encoded by SLCO1B1 or SLCO2B1. PMID 17177112. Closed in the default model.
- H+ + NADPH + O2 + simvastatin lactone form → NADP+ + 3',5'-dihydrodiol-simvastatin-lactone form in the endoplasmic reticulum. formation of 3,5-dihydrodoil simvastatin (EC 1.14.13.-, 1.14.14.1), encoded by CYP2D6 or CYP3A5 or CYP2C8 or CYP3A4. PMID 9321523. Closed in the default model.
- 3',5'-dihydrodiol-simvastatin-lactone form [endoplasmic reticulum] → 3',5'-dihydrodiol-simvastatin-lactone form [cytosol]. 35DSMVitr, no gene assigned. Closed in the default model.
- ATP [cytosol] + H2O [cytosol] + 3',5'-dihydrodiol-simvastatin-lactone form [cytosol] → ADP [cytosol] + H+ [cytosol] + Pi [cytosol] + 3',5'-dihydrodiol-simvastatin-lactone form [extracellular]. efflux of 3,5-dihydrodiol-simvastatin-lactone form into bile, no gene assigned. Closed in the default model.
- H2O + 3''-hydroxy-lovastatin lactone form → H+ + 3''-hydroxy-lovastatin acid form in the cytosol. conversion of 3-hydroxy-lovastatin lactone to acid form (EC 3.1.1.2), encoded by PON3. PMID 1929403. Closed in the default model.
- ATP [cytosol] + H2O [cytosol] + 3''-hydroxy-lovastatin acid form [cytosol] → ADP [cytosol] + H+ [cytosol] + Pi [cytosol] + 3''-hydroxy-lovastatin acid form [extracellular]. release of 3-hydroxy-lovastatin acid form into bile, no gene assigned. PMID 1929403. Closed in the default model.
- H+ + NADPH + O2 + pravastatin → H2O + NADP+ + 3'-S-hydroxy-pravastatin in the endoplasmic reticulum. oxidation of pravastatin to 3-hydroxy pravastatin in hepatocytes (EC 1.14.13.-, 1.14.13.30), encoded by CYP3A4 or CYP4F2 or CYP4F3. PMID 9929499, 1680649, 9804052, 11192473. Closed in the default model.
- 3'-S-hydroxy-pravastatin [endoplasmic reticulum] → 3'-S-hydroxy-pravastatin [cytosol]. 3HPVSitr, no gene assigned. Closed in the default model.
- ATP [cytosol] + H2O [cytosol] + 3'-S-hydroxy-pravastatin [cytosol] → ADP [cytosol] + H+ [cytosol] + Pi [cytosol] + 3'-S-hydroxy-pravastatin [extracellular]. efflux of 3-S-hydroxy-pravastatin into bile, encoded by ABCC2 or ABCB11 or ABCG2. PMID 16714062, 17177112. Closed in the default model.
- HCO3- [cytosol] + 3'-S-hydroxy-pravastatin [extracellular] → HCO3- [extracellular] + 3'-S-hydroxy-pravastatin [cytosol]. uptake of 3-hydroxy pravastatin by hepatocytes, encoded by SLCO1B1 or SLCO2B1. PMID 17177112. Closed in the default model.
- 3'-S-hydroxy-pravastatin [cytosol] → 3'-S-hydroxy-pravastatin [extracellular]. 3-hydroxy pravastatin exit into portal blood, no gene assigned. PMID 11192473. Closed in the default model.
- ATP + CoA + 3'-S-hydroxy-pravastatin → AMP + PPi + 3'-S-hydroxy-pravastatin-CoA in the cytosol. 3HPVSCOAhc, no gene assigned. Closed in the default model.
- H2O + 3'-hydroxy-simvastatin-lactone form → H+ + 3'-hydroxy-simvastatin-acid form in the cytosol. conversion of 3-hydroxy simvastatin lactone to acid form (EC 3.1.1.2), encoded by PON3. PMID 1976071, 9321523. Closed in the default model.
- ATP [cytosol] + H2O [cytosol] + 3'-hydroxy-simvastatin-acid form [cytosol] → ADP [cytosol] + H+ [cytosol] + Pi [cytosol] + 3'-hydroxy-simvastatin-acid form [extracellular]. efflux of 3-hydroxy-simvastatin-acid form into bile, no gene assigned. Closed in the default model.
- 6'-beta-hydroxy simvastatin lactone → 3'-hydroxy-simvastatin-lactone form in the endoplasmic reticulum. acid catalyzed rearrangement of 6-beta-hydroxy-simvastatin to 3-hydroxy simvastatin (EC 1.14.13.-, 1.14.14.1), encoded by CYP2D6 or CYP3A5 or CYP2C8 or CYP3A4. PMID 9321523, 9804052, 1976071, 1971563, 15998357, 9217719, 16388406. Closed in the default model.
- 3'-hydroxy-simvastatin-lactone form [endoplasmic reticulum] → 3'-hydroxy-simvastatin-lactone form [cytosol]. 3HSMVitr, no gene assigned. Closed in the default model.
- pravastatin → 3-alpha-iso-pravastatin in the cytosol. isomerization of pravastatin to 3-alpha-iso-pravastatin in hepatocytes, no gene assigned. PMID 9929499, 1680649, 11192473, 9804052. Closed in the default model.
- H+ + NADPH + O2 + acetaminophen/paracetamol → H2O + NADP+ + 3-hydroxy-acetaminophen in the endoplasmic reticulum. oxidation of acetaminophen to 3-OH-acetaminophen in hepatocytes (EC 1.14.13.-), encoded by CYP2E1 or CYP2A6. PMID 11095574. Closed in the default model.
- ATP [cytosol] + H2O [cytosol] + 4-beta-OH-gliclazide [cytosol] → ADP [cytosol] + H+ [cytosol] + Pi [cytosol] + 4-beta-OH-gliclazide [extracellular]. excretion of 4-beta-OH-gliclazide into bile, no gene assigned. PMID 1794262. Closed in the default model.
- H+ + NADPH + O2 + Gliclazide → H2O + NADP+ + 4-beta-OH-gliclazide in the endoplasmic reticulum. oxidation of gliclazide to 4-beta-OH-gliclazide in hepatocytes, no gene assigned. PMID 18204476, 1794262, 17517049, 8825191, 3984386. Closed in the default model.
- 4-beta-OH-gliclazide [endoplasmic reticulum] → 4-beta-OH-gliclazide [cytosol]. 4BHGLZitr, no gene assigned. Closed in the default model.
- 4-beta-OH-gliclazide [cytosol] → 4-beta-OH-gliclazide [extracellular]. excretion of 4-beta-OH-gliclazide into hepatic vein, no gene assigned. PMID 8825191. Closed in the default model.
- H+ + NADPH + O2 + atorvastatin-acid → H2O + NADP+ + 4-hydroxy-atorvastatin-acid / para-hydroxy-atorvastatin acid in the endoplasmic reticulum. oxidation of atorvastatin acid to 4-hydroxy-atorvastatin-acid in hepatocytes (EC 1.14.13.-, 1.14.14.1), encoded by CYP3A5 or CYP2C8 or CYP3A4. PMID 14531725, 9804052, 12036392, 15998357, 16388406, 18720283. Closed in the default model.
- 4-hydroxy-atorvastatin-acid / para-hydroxy-atorvastatin acid [endoplasmic reticulum] → 4-hydroxy-atorvastatin-acid / para-hydroxy-atorvastatin acid [cytosol]. 4HATVACIDitr, no gene assigned. Closed in the default model.
- ATP [cytosol] + H2O [cytosol] + 4-hydroxy-atorvastatin-acid / para-hydroxy-atorvastatin acid [cytosol] → ADP [cytosol] + H+ [cytosol] + Pi [cytosol] + 4-hydroxy-atorvastatin-acid / para-hydroxy-atorvastatin acid [extracellular]. efflux of 4-hydroxy-atorvastatin-acid into bile, encoded by ABCC2 or ABCB1. PMID 17470524, 16258024. Closed in the default model.
- HCO3- [cytosol] + 4-hydroxy-atorvastatin-acid / para-hydroxy-atorvastatin acid [extracellular] → HCO3- [extracellular] + 4-hydroxy-atorvastatin-acid / para-hydroxy-atorvastatin acid [cytosol]. uptake of 4-hydroxy-atorvastatin-acid into hepatocytes, encoded by SLCO1B1 or SLCO2B1. Closed in the default model.
- 4-hydroxy-atorvastatin-acid / para-hydroxy-atorvastatin acid [cytosol] → 4-hydroxy-atorvastatin-acid / para-hydroxy-atorvastatin acid [extracellular]. efflux of 4-hydroxy-atorvastatin-acid into portal blood, no gene assigned. PMID 14531725, 9804052, 12036392, 18720283. Closed in the default model.
- ATP + 4-hydroxy-atorvastatin-acid / para-hydroxy-atorvastatin acid → AMP + PPi + 4-hydroxy-atorvastatin-lactone / para-hydroxy-atorvastatin lactone in the cytosol. conversion of 4-hydroxy-atorvastatin-lactone to its acid form in hepatocytes, no gene assigned. PMID 11038166, 14531725, 11950779. Closed in the default model.
- H2O + 4-hydroxy-atorvastatin-lactone / para-hydroxy-atorvastatin lactone → H+ + 4-hydroxy-atorvastatin-acid / para-hydroxy-atorvastatin acid in the cytosol. conversion of 4-hydroxy-atorvastatin-lactone to its acid form in hepatocytes (EC 3.1.1.2), encoded by PON3. PMID 11038166, 14531725, 11950779. Closed in the default model.
- ATP [cytosol] + H2O [cytosol] + 4-hydroxy-atorvastatin-lactone / para-hydroxy-atorvastatin lactone [cytosol] → ADP [cytosol] + H+ [cytosol] + Pi [cytosol] + 4-hydroxy-atorvastatin-lactone / para-hydroxy-atorvastatin lactone [extracellular]. efflux of 4-hydroxy-atorvastatin-lactone into bile, encoded by ABCC2 or ABCB1. PMID 17470524, 16258024. Closed in the default model.
- HCO3- [cytosol] + 4-hydroxy-atorvastatin-lactone / para-hydroxy-atorvastatin lactone [extracellular] → HCO3- [extracellular] + 4-hydroxy-atorvastatin-lactone / para-hydroxy-atorvastatin lactone [cytosol]. uptake of 4-hydroxy-atorvastatin-lactone into hepatocytes, encoded by SLCO1B1 or SLCO2B1. Closed in the default model.
- 4-hydroxy-atorvastatin-lactone / para-hydroxy-atorvastatin lactone [cytosol] → 4-hydroxy-atorvastatin-lactone / para-hydroxy-atorvastatin lactone [extracellular]. efflux of 4-hydroxy-atorvastatin-lactone into portal blood, no gene assigned. PMID 14531725, 9804052, 12036392, 18720283. Closed in the default model.
- H+ + NADPH + O2 + atorvastatin-lactone → H2O + NADP+ + 4-hydroxy-atorvastatin-lactone / para-hydroxy-atorvastatin lactone in the endoplasmic reticulum. oxidation of atorvastatin lactone to 4-hydroxy-atorvastatin-lactone in hepatocytes (EC 1.14.13.-, 1.14.14.1), encoded by CYP3A5 or CYP3A4. PMID 14531725, 9804052, 12036392, 15998357, 16388406, 18720283. Closed in the default model.
- 4-hydroxy-atorvastatin-lactone / para-hydroxy-atorvastatin lactone [endoplasmic reticulum] → 4-hydroxy-atorvastatin-lactone / para-hydroxy-atorvastatin lactone [cytosol]. 4HATVLACitr, no gene assigned. Closed in the default model.
- 4-OH-midazolam-glucuronide [cytosol] → 4-OH-midazolam-glucuronide [extracellular]. efflux of 4-OH-midazolam-glucuronide into hepatic vein, no gene assigned. PMID 18256203, 7199324. Closed in the default model.